Carbon fixation in photosynthetic organisms in Oxalobacter formigenes 2 (metagenomic species pangenome msp_1631)
Subsystem of Gut microbiome atlas model msp_1631, a genome-scale metabolic model of Oxalobacter formigenes 2 (metagenomic species pangenome msp_1631). It holds 3 reactions.
The model file names no subsystems; reactions are grouped by the subsystem or pathway that their identifiers have in BiGG, VMH, KEGG or MetaCyc, so a group may be only a fragment of its pathway.

1. D-Fructose-6-phosphate D-erythrose-4-phosphate-lyase, EC 4.1.2.9, 4.1.2.22
   Phosphate + H+ + D-fructose-6-phosphate => H2O + Acetylphosphate + D-Erythrose4-phosphate  (cytosol)

2. D-Fructose 6-phosphate:D-glyceraldehyde-3-phosphate glycolaldehyde, EC 2.2.1.1
   D-fructose-6-phosphate + Glyceraldehyde3-phosphate <=> D-Xylulose5-phosphate + D-Erythrose4-phosphate  (cytosol)

3. Sedoheptulose 1,7-bisphosphate D-glyceraldehyde-3-phosphate-lyase, EC 4.1.2.13
   Sedoheptulose 1,7-bisphosphate <=> Glycerone-phosphate + D-Erythrose4-phosphate  (cytosol)